Transport, Outer Membrane in an organism or community that the file does not name
Subsystem of Solarfood_original (AzizBenA/iABA974_SoF1_GEM), a genome-scale metabolic model of an organism or community that the file does not name. It holds 22 reactions.
The model file names no subsystems; reactions are grouped by the subsystem or pathway that their identifiers have in BiGG, VMH, KEGG or MetaCyc, so a group may be only a fragment of its pathway.

1. 2 5 diketo D gluconate transport via diffusion  extracellular to periplasm
   2,5-diketo-D-gluconate [extracellular space] <-> 2,5-diketo-D-gluconate [periplasm]

2. L Alaninylhistidine transport via diffusion  extracellular to periplasm
   L alaninylhistidine [extracellular space] <-> L alaninylhistidine [periplasm]

3. L Alaninylleucine transport via diffusion  extracellular to periplasm
   L alaninylleucine [extracellular space] <-> L alaninylleucine [periplasm]

4. L Alaninylthreonine transport via diffusion  extracellular to periplasm
   L alaninylthreonine [extracellular space] <-> L alaninylthreonine [periplasm]

5. L Alaninyltryptophan transport via diffusion  extracellular to periplasm
   L alaninyltryptophan [extracellular space] <-> L alaninyltryptophan [periplasm]

6. L Carnosine transport via diffusion  extracellular to periplasm
   L-Carnosine [extracellular space] <-> L-Carnosine [periplasm]

7. L Glycinylglutamine transport via diffusion  extracellular to periplasm
   L glycinylglutamine [extracellular space] <-> L glycinylglutamine [periplasm]

8. L Histidinylglycine transport via diffusion  extracellular to periplasm
   L glycinylglutamate [extracellular space] <-> L glycinylglutamate [periplasm]

9. L Glycinylmethionine transport via diffusion  extracellular to periplasm
   L Glycinylmethionine [extracellular space] <-> L Glycinylmethionine [periplasm]

10. L GlyPhe transport via diffusion  extracellular to periplasm
   Glycylphenylalanine [extracellular space] <-> Glycylphenylalanine [periplasm]

11. L Glycinylserine transport via diffusion  extracellular to periplasm
   L glycinylserine [extracellular space] <-> L glycinylserine [periplasm]

12. L Histidinylglycine transport via diffusion  extracellular to periplasm
   L histidinylglycine [extracellular space] <-> L histidinylglycine [periplasm]

13. L Histidinylhistidine transport via diffusion  extracellular to periplasm
   L histidinylhistidine [extracellular space] <-> L histidinylhistidine [periplasm]

14. Indole 3 acetate transport  exterior
   Indole 3 acetate [periplasm] <-> Indole 3 acetate [extracellular space]

15. Leucylleucine transport via diffusion  extracellular to periplasm
   Leucylleucine [extracellular space] <-> Leucylleucine [periplasm]

16. Maltohexaose transport via diffusion (extracellular to periplasm) irreversible
   Maltohexaose [extracellular space] -> Maltohexaose [periplasm]

17. Cytosine transport in via diffusion
   5-Methylcytosine [extracellular space] <-> 5-Methylcytosine [periplasm]

18. Protoheme transport irreversible out via diffusion (periplasm to extracellular)
   Protoheme [periplasm] -> Protoheme [extracellular space]

19. Propanol transport via diffusion (extracellular to periplasm)
   1-Propanol [extracellular space] <-> 1-Propanol [periplasm]

20. Toluene  outer membrane porin transport
   Toluene [extracellular space] <-> Toluene [periplasm]

21. Uridine transport via diffusion (extracellular to periplasm)
   Uridine [extracellular space] <-> Uridine [periplasm]

22. Nitrogen exchange, diffusion (extra-organism to periplasm)
   Nitrogen [extracellular space] <-> Nitrogen [periplasm]